SRR9220559.asm1 (Gibbons-Lab/2021_microbiome_course_data): Transport, extracellular
Organism: an organism or community that the file does not name
63 reactions and 76 genes.
The model file names no subsystems; reactions are grouped by the subsystem or pathway that their identifiers have in BiGG, VMH, KEGG or MetaCyc, so a group may be only a fragment of its pathway.

1. 4 aminobutyrate reversible transport in via proton symport
   4-Aminobutanoate [extracellular space] + H+ [extracellular space] => 4-Aminobutanoate [cytosol] + H+ [cytosol]
   Genes: k141_41_34
   Rhea 28915, 28916; MetaNetX MNXR94994

2. Acetaldehyde reversible transport
   Acetaldehyde [extracellular space] <=> Acetaldehyde [cytosol]
   Genes: none (spontaneous)
   MetaNetX MNXR95212

3. N-acetyl-D-mannosamine transport via PTS
   N-Acetyl-D-mannosamine [extracellular space] + Phosphoenolpyruvate [cytosol] => N-Acetyl-D-mannosamine 6-phosphate [cytosol] + Pyruvate [cytosol]
   Genes: k141_48_46 or k141_51_2
   MetaNetX MNXR95275

4. Acetate transporter
   Acetate [extracellular space] => Acetate [cytosol]
   Genes: k141_212_68
   Rhea 27814, 27815; MetaNetX MNXR95431

5. 2 oxoglutarate reversible transport via symport
   2-Oxoglutarate [extracellular space] + H+ [extracellular space] => 2-Oxoglutarate [cytosol] + H+ [cytosol]
   Genes: k141_149_21 or k141_46_5 or k141_99_109
   Rhea 29011, 29012; MetaNetX MNXR95661

6. L alanine reversible transport via proton symport
   L-Alanine [extracellular space] + H+ [extracellular space] => L-Alanine [cytosol] + H+ [cytosol]
   Genes: k141_127_118 or k141_212_65 or k141_227_80
   Rhea 29443, 29444; MetaNetX MNXR95704

7. Alanine-Sodium symporter
   L-Alanine [extracellular space] + Sodium [extracellular space] => L-Alanine [cytosol] + Sodium [cytosol]
   Genes: k141_212_65 or k141_227_80 or k141_43_33
   Rhea 29283, 29284; MetaNetX MNXR95692

8. L arganine reversible transport via proton symport
   L-Arginine [extracellular space] + H+ [extracellular space] => L-Arginine [cytosol] + H+ [cytosol]
   Genes: k141_127_118 or k141_31_2 or k141_40_112
   MetaNetX MNXR95953

9. ARGtiDF
   L-Arginine [extracellular space] <=> L-Arginine [cytosol]
   Genes: k141_43_33
   Rhea 32143, 32144; MetaNetX MNXR95951

10. Benzoate transport (diffusion)
   Benzoate [extracellular space] <=> Benzoate [cytosol]
   Genes: none (spontaneous)
   Rhea 32811, 32812; MetaNetX MNXR96370

11. Choline transport via proton symport
   Choline [extracellular space] + H+ [extracellular space] => Choline [cytosol] + H+ [cytosol]
   Genes: k141_111_162 or k141_66_2
   Rhea 28843, 28844; MetaNetX MNXR96692

12. CO2 transporter via diffusion
   CO2 [extracellular space] <=> CO2 [cytosol]
   Genes: k141_38_33 (can also be spontaneous)
   MetaNetX MNXR96810

13. L cysteine reversible transport via proton symport
   L-Cysteine [extracellular space] + H+ [extracellular space] => L-Cysteine [cytosol] + H+ [cytosol]
   Genes: k141_128_58
   MetaNetX MNXR97027

14. Cytidine transport in via sodium symport
   Cytidine [extracellular space] + Sodium [extracellular space] => Cytidine [cytosol] + Sodium [cytosol]
   Genes: k141_127_110 or k141_49_106
   MetaNetX MNXR97045

15. Deoxyadenosine transport in via proton symport
   Deoxyadenosine [extracellular space] + H+ [extracellular space] => Deoxyadenosine [cytosol] + H+ [cytosol]
   Genes: k141_127_110 or k141_49_106
   Rhea 29979, 29980; MetaNetX MNXR97080

16. Deoxycytidine transport in via proton symport
   Deoxycytidine [extracellular space] + H+ [extracellular space] => Deoxycytidine [cytosol] + H+ [cytosol]
   Genes: k141_127_110 or k141_127_113 or k141_49_106
   Rhea 29975, 29976; MetaNetX MNXR97209

17. Deoxyguanosine transport in via proton symport
   Deoxyguanosine [extracellular space] + H+ [extracellular space] => Deoxyguanosine [cytosol] + H+ [cytosol]
   Genes: k141_49_106
   MetaNetX MNXR97325

18. Deoxyinosine transport in via proton symport
   Deoxyinosine [extracellular space] + H+ [extracellular space] => Deoxyinosine [cytosol] + H+ [cytosol]
   Genes: k141_49_106
   Rhea 29971, 29972; MetaNetX MNXR97465

19. Deoxyribose transport via ABC system
   ATP [cytosol] + Deoxyribose [extracellular space] + H2O [cytosol] => ADP [cytosol] + Deoxyribose [cytosol] + H+ [cytosol] + Phosphate [cytosol]
   Genes: k141_95_2 and k141_95_3 and k141_95_4 and k141_95_5
   MetaNetX MNXR97782

20. Deoxyuridine transport in via proton symport
   Deoxyuridine [extracellular space] + H+ [extracellular space] => Deoxyuridine [cytosol] + H+ [cytosol]
   Genes: k141_127_110 or k141_49_106
   Rhea 29967, 29968; MetaNetX MNXR97820

21. D lactate transport via proton symport
   H+ [extracellular space] + D-Lactate [extracellular space] => H+ [cytosol] + D-Lactate [cytosol]
   Genes: k141_46_97
   MetaNetX MNXR97838

22. Ethanolamine transport via diffusion  extracellular
   Ethanolamine [extracellular space] <=> Ethanolamine [cytosol]
   Genes: k141_30_26
   Rhea 32747, 32748; MetaNetX MNXR97974

23. Iron  II  transport
   Fe2+ [extracellular space] => Fe2+ [cytosol]
   Genes: k141_137_53 or k141_151_2 or k141_43_71 or k141_86_11
   Rhea 28486, 28487; MetaNetX MNXR99505

24. Formate transport via diffusion
   Formate [cytosol] => Formate [extracellular space]
   Genes: k141_38_5
   Rhea 29679, 29680; MetaNetX MNXR99620

25. Fructose transport via PEP:Pyr PTS (f6p generating)
   D-Fructose [extracellular space] + Phosphoenolpyruvate [cytosol] => D-Fructose 6-phosphate [cytosol] + Pyruvate [cytosol]
   Genes: k141_127_107 or (k141_111_143 and k141_203_14) or (k141_137_18 and k141_137_19) or (k141_111_143 and k141_111_145 and k141_203_14) or (k141_127_107 and k141_141_84 and k141_203_12) or (k141_141_82 and k141_141_83 and k141_141_84) or (k141_141_82 and k141_141_83 and k141_203_15)
   MetaNetX MNXR99662

26. Fumarate transport via proton symport (2 H)
   Fumarate [extracellular space] + 2 H+ [extracellular space] => Fumarate [cytosol] + 2 H+ [cytosol]
   Genes: k141_156_69
   Rhea 29331, 29332; MetaNetX MNXR99711

27. D-glucose transport in via proton symport
   D-Glucose [extracellular space] + H+ [extracellular space] => D-Glucose [cytosol] + H+ [cytosol]
   Genes: k141_145_87 or k141_210_24
   MetaNetX MNXR100238

28. L glutamine reversible transport via proton symport
   L-Glutamine [extracellular space] + H+ [extracellular space] => L-Glutamine [cytosol] + H+ [cytosol]
   Genes: k141_127_118
   MetaNetX MNXR100260

29. Glyceraldehyde facilitated diffusion
   D-Glyceraldehyde [extracellular space] <=> D-Glyceraldehyde [cytosol]
   Genes: k141_137_41 or k141_38_33
   MetaNetX MNXR100311

30. Glycolate transport via proton symport, reversible
   Glycolate [extracellular space] + H+ [extracellular space] => Glycolate [cytosol] + H+ [cytosol]
   Genes: k141_145_12 or k141_46_97
   Rhea 29411, 29412; MetaNetX MNXR100334

31. Glycerol transport via channel
   Glycerol [cytosol] <=> Glycerol [extracellular space]
   Genes: k141_137_41 or k141_38_33
   Rhea 29675, 29676; MetaNetX MNXR100343

32. Glycine reversible transport via proton symport
   Glycine [extracellular space] + H+ [extracellular space] => Glycine [cytosol] + H+ [cytosol]
   Genes: k141_127_118 or k141_154_31 or k141_212_65 or k141_227_80
   Rhea 28899, 28900; MetaNetX MNXR100368

33. Glycine transport via sodium symport
   Glycine [extracellular space] + Sodium [extracellular space] => Glycine [cytosol] + Sodium [cytosol]
   Genes: k141_212_65
   MetaNetX MNXR100351

34. Guanine transport
   Guanine [extracellular space] <=> Guanine [cytosol]
   Genes: k141_40_99
   MetaNetX MNXR100465

35. Guanine reversible transport via proton symport
   Guanine [extracellular space] + H+ [extracellular space] => Guanine [cytosol] + H+ [cytosol]
   Genes: k141_145_121 or k141_145_72
   MetaNetX MNXR100466

36. H2O transport via diffusion
   H2O [extracellular space] <=> H2O [cytosol]
   Genes: k141_137_41 or k141_145_87 or k141_38_33 (can also be spontaneous)
   Rhea 29667, 29668; MetaNetX MNXR98641

37. Hypoxanthine reversible transport via proton symport
   H+ [extracellular space] + Hypoxanthine [extracellular space] => H+ [cytosol] + Hypoxanthine [cytosol]
   Genes: k141_145_121 or k141_145_72
   MetaNetX MNXR100748

38. L lysine reversible transport via proton symport
   H+ [extracellular space] + L-Lysine [extracellular space] => H+ [cytosol] + L-Lysine [cytosol]
   Genes: k141_127_118
   Rhea 28911, 28912; MetaNetX MNXR101266

39. LYStiDF
   L-Lysine [extracellular space] <=> L-Lysine [cytosol]
   Genes: k141_127_118 or k141_43_33
   MetaNetX MNXR101269

40. L lactate reversible transport via proton symport
   H+ [extracellular space] + L-Lactate [extracellular space] => H+ [cytosol] + L-Lactate [cytosol]
   Genes: k141_145_12 or k141_207_19 or k141_46_97
   Rhea 29415, 29416; MetaNetX MNXR101277

41. Maltotetraose transport via ABC system, EC 3.6.3
   ATP [cytosol] + H2O [cytosol] + Maltotetraose [extracellular space] => ADP [cytosol] + H+ [cytosol] + Maltotetraose [cytosol] + Phosphate [cytosol]
   Genes: k141_180_22 and k141_180_23 and k141_180_24
   MetaNetX MNXR101360

42. Maltose transport in via proton symport
   H+ [extracellular space] + Maltose [extracellular space] => H+ [cytosol] + Maltose [cytosol]
   Genes: k141_32_91
   MetaNetX MNXR101365

43. Malate transport via proton symport (2 H)
   2 H+ [extracellular space] + L-Malate [extracellular space] => 2 H+ [cytosol] + L-Malate [cytosol]
   Genes: k141_156_69
   Rhea 29339, 29340; MetaNetX MNXR101370

44. D mannose transport in via proton symport
   H+ [extracellular space] + D-Mannose [extracellular space] => H+ [cytosol] + D-Mannose [cytosol]
   Genes: k141_141_92 or k141_180_21 or k141_32_91
   MetaNetX MNXR101403

45. Sodium transport (uniport)
   Sodium [extracellular space] => Sodium [cytosol]
   Genes: k141_145_87 or k141_180_59
   Rhea 34963, 34964; MetaNetX MNXR101804

46. Sodium proton antiporter  HNA is 11
   H+ [extracellular space] + Sodium [cytosol] => H+ [cytosol] + Sodium [extracellular space]
   Genes: k141_180_59 or k141_212_74 or k141_40_104 or k141_49_8
   Rhea 29419, 29420; MetaNetX MNXR101803

47. Ammonia reversible transport
   Ammonium [extracellular space] <=> Ammonium [cytosol]
   Genes: k141_137_41 or k141_40_78
   Rhea 28747, 28748; MetaNetX MNXR101950

48. Nmntp
   H+ [extracellular space] + NMN [extracellular space] => H+ [cytosol] + NMN [cytosol]
   Genes: k141_149_2
   MetaNetX MNXR101973

49. Phosphate reversible transport via symport
   H+ [extracellular space] + Phosphate [extracellular space] => H+ [cytosol] + Phosphate [cytosol]
   Genes: k141_218_8 or k141_46_77
   Rhea 29939, 29940; MetaNetX MNXR102872

50. Pantothenate reversible transport via proton symport
   H+ [extracellular space] + (R)-Pantothenate [extracellular space] => H+ [cytosol] + (R)-Pantothenate [cytosol]
   Genes: k141_180_61
   MetaNetX MNXR103053

51. L proline reversible transport via proton symport
   H+ [extracellular space] + L-Proline [extracellular space] => H+ [cytosol] + L-Proline [cytosol]
   Genes: k141_180_106 or k141_40_29 or k141_68_9 or k141_87_81 or k141_99_109
   Rhea 28963, 28964; MetaNetX MNXR103211

52. Na+/Proline-L symporter
   Sodium [extracellular space] + L-Proline [extracellular space] => Sodium [cytosol] + L-Proline [cytosol]
   Genes: k141_87_81
   Rhea 28967, 28968; MetaNetX MNXR103197

53. Pyruvate transport in via proton symport
   H+ [extracellular space] + Pyruvate [extracellular space] => H+ [cytosol] + Pyruvate [cytosol]
   Genes: k141_218_8
   MetaNetX MNXR103385

54. Succinate transport via proton symport
   H+ [extracellular space] + Succinate [extracellular space] => H+ [cytosol] + Succinate [cytosol]
   Genes: k141_149_21 or k141_156_69 or k141_227_4
   MetaNetX MNXR104622

55. Thymidine transport in via sodium symport
   Sodium [extracellular space] + Thymidine [extracellular space] => Sodium [cytosol] + Thymidine [cytosol]
   Genes: k141_127_110 or k141_49_106
   MetaNetX MNXR104819

56. Thymine reversible transport via facilated diffusion
   Thymine [extracellular space] <=> Thymine [cytosol]
   Genes: k141_40_99
   MetaNetX MNXR104853

57. Uracil transport via facilated diffusion
   Uracil [extracellular space] <=> Uracil [cytosol]
   Genes: k141_40_99 or k141_99_16
   Rhea 27318, 27319; MetaNetX MNXR105147

58. Urea transport via facilitate diffusion
   Urea [extracellular space] <=> Urea [cytosol]
   Genes: k141_137_41 or k141_145_87 or k141_38_33
   Rhea 32799, 32800; MetaNetX MNXR105156

59. Uridine transport in via proton symport
   H+ [extracellular space] + Uridine [extracellular space] => H+ [cytosol] + Uridine [cytosol]
   Genes: k141_127_110 or k141_127_113 or k141_49_106
   Rhea 29951, 29952; MetaNetX MNXR105166

60. D xylose reversible transport
   D-Xylose [extracellular space] <=> D-Xylose [cytosol]
   Genes: k141_145_65 or (k141_111_143 and k141_111_145 and k141_203_6)
   MetaNetX MNXR105270

61. Ornithine transport via diffusion
   Ornithine [extracellular space] <=> Ornithine [cytosol]
   Genes: k141_43_33
   MetaNetX MNXR102223

62. Putrescine/ornithine antiporter
   Ornithine [cytosol] + Putrescine [extracellular space] <=> Ornithine [extracellular space] + Putrescine [cytosol]
   Genes: k141_227_7
   Rhea 28827, 28828; MetaNetX MNXR103336

63. Orntithine reversible transport in via proton symport
   H+ [extracellular space] + Ornithine [extracellular space] => H+ [cytosol] + Ornithine [cytosol]
   Genes: k141_127_118
   MetaNetX MNXR102224